Model Exported from COBRA Toolbox (pwendering/COMMIT): Transport (part 2 of 2)
Organism: an organism or community that the file does not name
320 reactions and 294 genes.
The model file names no subsystems; reactions are grouped by the subsystem or pathway that their identifiers have in BiGG, VMH, KEGG or MetaCyc, so a group may be only a fragment of its pathway.

135. MNXR100951_e
   H+ [extracellular space] + Potassium [extracellular space] => H+ [cytosol] + Potassium [cytosol]
   Genes: Soil768D1|Soil768D1.peg.4191

136. MNXR138655_e
   Nickel [cytosol] + H+ [extracellular space] + Potassium [extracellular space] => H+ [cytosol] + Potassium [cytosol] + Nickel [extracellular space]
   Genes: Soil768D1|Soil768D1.peg.4323 or Soil768D1|Soil768D1.peg.746 or (Soil768D1|Soil768D1.peg.3404 and Soil768D1|Soil768D1.peg.3405 and Soil768D1|Soil768D1.peg.3406) or (Soil768D1|Soil768D1.peg.3404 and Soil768D1|Soil768D1.peg.3405 and Soil768D1|Soil768D1.peg.664) or (Soil768D1|Soil768D1.peg.3165 and Soil768D1|Soil768D1.peg.3404 and Soil768D1|Soil768D1.peg.3405 and Soil768D1|Soil768D1.peg.664) or (Soil768D1|Soil768D1.peg.3404 and Soil768D1|Soil768D1.peg.3405 and Soil768D1|Soil768D1.peg.3406 and Soil768D1|Soil768D1.peg.664)

137. MNXR134803_e
   H2O [cytosol] + ATP [cytosol] + Nickel [extracellular space] => H+ [cytosol] + Nickel [cytosol] + ADP [cytosol] + Phosphate [cytosol]
   Genes: Soil768D1|Soil768D1.peg.3654

138. MNXR135901_e
   Nickel [cytosol] + H+ [extracellular space] => H+ [cytosol] + Nickel [extracellular space]
   Genes: Soil768D1|Soil768D1.peg.2453 or Soil768D1|Soil768D1.peg.5694 or (Soil768D1|Soil768D1.peg.2453 and Soil768D1|Soil768D1.peg.5694)

139. MNXR105279_e
   Zinc [cytosol] + H+ [extracellular space] + Potassium [extracellular space] => H+ [cytosol] + Potassium [cytosol] + Zinc [extracellular space]
   Genes: Soil768D1|Soil768D1.peg.52

140. MNXR105280_e
   Zinc [extracellular space] => Zinc [cytosol]
   Genes: Soil768D1|Soil768D1.peg.3735 or Soil768D1|Soil768D1.peg.4681 or (Soil768D1|Soil768D1.peg.1454 and Soil768D1|Soil768D1.peg.1455)

141. MNXR105278_e
   Zinc [cytosol] + H+ [extracellular space] => H+ [cytosol] + Zinc [extracellular space]
   Genes: Soil768D1|Soil768D1.peg.2168

142. MNXR105281_e
   H2O [cytosol] + ATP [cytosol] + Zinc [extracellular space] => H+ [cytosol] + Zinc [cytosol] + ADP [cytosol] + Phosphate [cytosol]
   Genes: Soil768D1|Soil768D1.peg.929 or Soil768D1|Soil768D1.peg.3523 or (Soil768D1|Soil768D1.peg.2229 and Soil768D1|Soil768D1.peg.928) or Soil768D1|Soil768D1.peg.3522 or Soil768D1|Soil768D1.peg.2228

143. export_MNXM149
   Zinc [cytosol] => Zinc [extracellular space]

144. MNXR136158_c
   4 H+ [cytosol] + 0.5 O2 [cytosol] + mql7 [cytosol] => Menaquinone 7 [cytosol] + H2O [cytosol] + 4 H+ [extracellular space]
   Genes: Soil768D1|Soil768D1.peg.827

145. MNXR96136_c
   ADP [cytosol] + Phosphate [cytosol] + 4 H+ [extracellular space] <=> 3 H+ [cytosol] + H2O [cytosol] + ATP [cytosol]
   Genes: Soil768D1|Soil768D1.peg.3709

146. export_MNXM1154
   pantetheine [cytosol] => MNXM1154 [extracellular space]

147. export_MNXM11
   Diphosphate [cytosol] => PPi [extracellular space]

148. export_MNXM128
   Calcium [cytosol] => Calcium [extracellular space]

149. export_MNXM13
   CO2 [cytosol] => CO2 [extracellular space]

150. export_MNXM15
   Ammonium [cytosol] => Ammonium [extracellular space]

151. export_MNXM1626
   2-C-methyl-D-erythritol 4-phosphate [cytosol] => MNXM1626 [extracellular space]

152. export_MNXM1
   H+ [cytosol] => H+ [extracellular space]

153. export_MNXM2323
   3,4-dihydroxy-2-butanone 4-phosphate [cytosol] => MNXM2323 [extracellular space]

154. export_MNXM2449
   4,5-dihydroxy-2,3-pentanedione [cytosol] => MNXM2449 [extracellular space]

155. export_MNXM254
   cyanide [cytosol] => MNXM254 [extracellular space]

156. export_MNXM256
   Thiamine diphosphate [cytosol] => MNXM256 [extracellular space]

157. export_MNXM26
   Acetate [cytosol] => MNXM26 [extracellular space]

158. export_MNXM27
   Sodium [cytosol] => Sodium [extracellular space]

159. export_MNXM2
   H2O [cytosol] => H2O [extracellular space]

160. export_MNXM305
   3 Oxo 2 methylpropanoate [cytosol] => MNXM305 [extracellular space]

161. export_MNXM332
   Inorganic triphosphate [cytosol] => MNXM332 [extracellular space]

162. export_MNXM339
   Gluconolactone [cytosol] => MNXM339 [extracellular space]

163. export_MNXM3414
   2-aminoprop-2-enoate [cytosol] => MNXM3414 [extracellular space]

164. export_MNXM379
   O-Phospho-L-serine [cytosol] => MNXM379 [extracellular space]

165. export_MNXM41271
   D-Ribulose [cytosol] => MNXM41271 [extracellular space]

166. export_MNXM4505
   Cd2 plus [cytosol] => Cd2 plus [extracellular space]

167. export_MNXM458
   Butyrate [cytosol] => MNXM458 [extracellular space]

168. export_MNXM460
   Dihydroxyacetone [cytosol] => MNXM460 [extracellular space]

169. export_MNXM480
   tetrahydrodipicolinate [cytosol] => MNXM480 [extracellular space]

170. export_MNXM493
   3 Aminopropanal [cytosol] => MNXM493 [extracellular space]

171. export_MNXM56
   Formaldehyde [cytosol] => MNXM56 [extracellular space]

172. export_MNXM652
   Methanethiol [cytosol] => MNXM652 [extracellular space]

173. export_MNXM69
   Glyoxylate [cytosol] => MNXM69 [extracellular space]

174. export_MNXM83
   Isopentenyl diphosphate [cytosol] => MNXM83 [extracellular space]

175. export_MNXM872
   3-hydroxypropanoate [cytosol] => MNXM872 [extracellular space]

176. export_MNXM87584
   trans 4 Hydroxy L proline [cytosol] => MNXM87584 [extracellular space]

177. export_MNXM89612
   Glycerol [cytosol] => Glycerol [extracellular space]

178. export_MNXM89653
   di-trans,octa-cis-undecaprenyl phosphate [cytosol] => MNXM89653 [extracellular space]

179. export_MNXM9
   Phosphate [cytosol] => Phosphate [extracellular space]

180. MNXR94994_e
   H+ [extracellular space] + 4-Aminobutanoate [extracellular space] => H+ [cytosol] + 4-Aminobutanoate [cytosol]
   Genes: Soil768D1|Soil768D1.peg.2690

181. MNXR100276_e
   4-Aminobutanoate [cytosol] + L-Glutamate [extracellular space] <=> L-Glutamate [cytosol] + 4-Aminobutanoate [extracellular space]
   Genes: Soil768D1|Soil768D1.peg.1025 or Soil768D1|Soil768D1.peg.3179 or Soil768D1|Soil768D1.peg.4855

182. MNXR100300_e
   H+ [extracellular space] + L-Glutamate [extracellular space] <=> H+ [cytosol] + L-Glutamate [cytosol]
   Genes: Soil768D1|Soil768D1.peg.2736 or Soil768D1|Soil768D1.peg.5690

183. export_MNXM89557
   L-Glutamate [cytosol] => L-Glutamate [extracellular space]

184. MNXR100299_e
   H2O [cytosol] + ATP [cytosol] + L-Glutamate [extracellular space] => H+ [cytosol] + ADP [cytosol] + L-Glutamate [cytosol] + Phosphate [cytosol]

185. MNXR100285_e
   Sodium [extracellular space] + L-Glutamate [extracellular space] => Sodium [cytosol] + L-Glutamate [cytosol]

186. MNXR95212_e
   Acetaldehyde [extracellular space] <=> Acetaldehyde [cytosol]
   Genes: Soil768D1|Soil768D1.peg.3768 or Soil768D1|Soil768D1.peg.942 or (Soil768D1|Soil768D1.peg.2508 and Soil768D1|Soil768D1.peg.2509) or (Soil768D1|Soil768D1.peg.2509 and Soil768D1|Soil768D1.peg.3768) or (Soil768D1|Soil768D1.peg.2508 and Soil768D1|Soil768D1.peg.2509 and Soil768D1|Soil768D1.peg.3768) or (Soil768D1|Soil768D1.peg.1079 and Soil768D1|Soil768D1.peg.1926 and Soil768D1|Soil768D1.peg.1927 and Soil768D1|Soil768D1.peg.882 and Soil768D1|Soil768D1.peg.883)

187. export_MNXM75
   Acetaldehyde [cytosol] => Acetaldehyde [extracellular space]

188. MNXR95424_e
   H2O [cytosol] + ATP [cytosol] + R Acetoin [extracellular space] => H+ [cytosol] + R Acetoin [cytosol] + ADP [cytosol] + Phosphate [cytosol]
   Genes: Soil768D1|Soil768D1.peg.16 and Soil768D1|Soil768D1.peg.4112 and Soil768D1|Soil768D1.peg.769

189. MNXR95425_e
   H2O [cytosol] + ATP [cytosol] + R Acetoin [cytosol] => H+ [cytosol] + ADP [cytosol] + Phosphate [cytosol] + R Acetoin [extracellular space]
   Genes: Soil768D1|Soil768D1.peg.5666

190. MNXR95446_e
   H+ [extracellular space] + Adenine [extracellular space] <=> H+ [cytosol] + Adenine [cytosol]
   Genes: Soil768D1|Soil768D1.peg.4422

191. export_MNXM168
   Adenine [cytosol] => Adenine [extracellular space]

192. MNXR95703_e
   H2O [cytosol] + ATP [cytosol] + L-Alanine [extracellular space] => H+ [cytosol] + L-Alanine [cytosol] + ADP [cytosol] + Phosphate [cytosol]
   Genes: (Soil768D1|Soil768D1.peg.3094 and Soil768D1|Soil768D1.peg.667) or (Soil768D1|Soil768D1.peg.3094 and Soil768D1|Soil768D1.peg.668) or (Soil768D1|Soil768D1.peg.602 and Soil768D1|Soil768D1.peg.667) or (Soil768D1|Soil768D1.peg.3094 and Soil768D1|Soil768D1.peg.667 and Soil768D1|Soil768D1.peg.668) or (Soil768D1|Soil768D1.peg.3094 and Soil768D1|Soil768D1.peg.606 and Soil768D1|Soil768D1.peg.667 and Soil768D1|Soil768D1.peg.668) or (Soil768D1|Soil768D1.peg.3096 and Soil768D1|Soil768D1.peg.603 and Soil768D1|Soil768D1.peg.604 and Soil768D1|Soil768D1.peg.606) or (Soil768D1|Soil768D1.peg.3167 and Soil768D1|Soil768D1.peg.602 and Soil768D1|Soil768D1.peg.603 and Soil768D1|Soil768D1.peg.604 and Soil768D1|Soil768D1.peg.606)

193. MNXR95692_c
   Sodium [extracellular space] + L-Alanine [extracellular space] <=> Sodium [cytosol] + L-Alanine [cytosol]
   Genes: Soil768D1|Soil768D1.peg.1488

194. export_MNXM32
   L-Alanine [cytosol] => L-Alanine [extracellular space]

195. MNXR95704_e
   H+ [extracellular space] + L-Alanine [extracellular space] => H+ [cytosol] + L-Alanine [cytosol]
   Genes: Soil768D1|Soil768D1.peg.2012

196. MNXR126447_e
   H2O [cytosol] + ATP [cytosol] + L-Arabinose [extracellular space] => H+ [cytosol] + L-Arabinose [cytosol] + ADP [cytosol] + Phosphate [cytosol]
   Genes: Soil768D1|Soil768D1.peg.2450 or Soil768D1|Soil768D1.peg.2617

197. MNXR126356_e
   H+ [extracellular space] + L-Arabinose [extracellular space] <=> H+ [cytosol] + L-Arabinose [cytosol]
   Genes: Soil768D1|Soil768D1.peg.3247

198. MNXR126355_e
   L-Arabinose [cytosol] + H+ [extracellular space] => H+ [cytosol] + L-Arabinose [extracellular space]
   Genes: Soil768D1|Soil768D1.peg.66 and Soil768D1|Soil768D1.peg.67

199. MNXR96074_e
   H+ [extracellular space] + Arsenate [extracellular space] <=> H+ [cytosol] + Arsenate [cytosol]
   Genes: Soil768D1|Soil768D1.peg.1082 or Soil768D1|Soil768D1.peg.792

200. MNXR96076_c
   Arsenate [cytosol] => Arsenate [extracellular space]
   Genes: Soil768D1|Soil768D1.peg.1034

201. MNXR96227_e
   H2O [cytosol] + ATP [cytosol] + Bicarbonate [extracellular space] => H+ [cytosol] + Bicarbonate [cytosol] + ADP [cytosol] + Phosphate [cytosol]
   Genes: Soil768D1|Soil768D1.peg.1275 or Soil768D1|Soil768D1.peg.4364

202. export_MNXM60
   Bicarbonate [cytosol] => Bicarbonate [extracellular space]

203. MNXR96586_e
   Phosphoenolpyruvate [cytosol] + Cellobiose [extracellular space] => Pyruvate [cytosol] + 6pgg c [cytosol]
   Genes: (Soil768D1|Soil768D1.peg.3096 and Soil768D1|Soil768D1.peg.603 and Soil768D1|Soil768D1.peg.604 and Soil768D1|Soil768D1.peg.606) or (Soil768D1|Soil768D1.peg.3167 and Soil768D1|Soil768D1.peg.602 and Soil768D1|Soil768D1.peg.603 and Soil768D1|Soil768D1.peg.604 and Soil768D1|Soil768D1.peg.606)

204. export_MNXM23
   Pyruvate [cytosol] => MNXM23 [extracellular space]

205. MNXR96760_e
   Cellobiose [extracellular space] => Cellobiose [cytosol]

206. export_MNXM1142
   Cellobiose [cytosol] => Cellobiose [extracellular space]

207. MNXR96796_e
   H+ [cytosol] + 2 Chloride [extracellular space] => 2 Chloride [cytosol] + H+ [extracellular space]
   Genes: Soil768D1|Soil768D1.peg.3479

208. MNXR96797_c
   Chloride [cytosol] <=> Chloride [extracellular space]
   Genes: Soil768D1|Soil768D1.peg.1973

209. export_MNXM43
   Chloride [cytosol] => Chloride [extracellular space]

210. MNXR96908_e
   Gamma-butyrobetaine [cytosol] + L-Carnitine [extracellular space] => L-Carnitine [cytosol] + Gamma-butyrobetaine [extracellular space]
   Genes: Soil768D1|Soil768D1.peg.4177 and Soil768D1|Soil768D1.peg.4178 and Soil768D1|Soil768D1.peg.4179 and Soil768D1|Soil768D1.peg.4180

211. MNXR100052_e
   H2O [cytosol] + ATP [cytosol] + Gamma-butyrobetaine [extracellular space] => H+ [cytosol] + Gamma-butyrobetaine [cytosol] + ADP [cytosol] + Phosphate [cytosol]
   Genes: Soil768D1|Soil768D1.peg.1275 or Soil768D1|Soil768D1.peg.3463 or Soil768D1|Soil768D1.peg.4156 or Soil768D1|Soil768D1.peg.4488

212. MNXR96912_e
   H2O [cytosol] + ATP [cytosol] + Chromate [extracellular space] => H+ [cytosol] + Chromate [cytosol] + ADP [cytosol] + Phosphate [cytosol]
   Genes: Soil768D1|Soil768D1.peg.2140 or Soil768D1|Soil768D1.peg.2141

213. MNXR96913_e
   Chromate [cytosol] + H+ [extracellular space] => H+ [cytosol] + Chromate [extracellular space]
   Genes: Soil768D1|Soil768D1.peg.1917

214. MNXR96951_e
   Cu2+ [extracellular space] => Cu2+ [cytosol]
   Genes: Soil768D1|Soil768D1.peg.1377 or Soil768D1|Soil768D1.peg.3396

215. MNXR96950_e
   H2O [cytosol] + ATP [cytosol] + Cu2+ [cytosol] => H+ [cytosol] + ADP [cytosol] + Phosphate [cytosol] + Cu2+ [extracellular space]

216. MNXR96952_c
   H2O [cytosol] + ATP [cytosol] + Cu2+ [extracellular space] => H+ [cytosol] + Cu2+ [cytosol] + ADP [cytosol] + Phosphate [cytosol]
   Genes: Soil768D1|Soil768D1.peg.3316

217. export_MNXM632
   Cu2+ [cytosol] => Cu2+ [extracellular space]

218. MNXR97026_e
   H2O [cytosol] + ATP [cytosol] + L-Cysteine [cytosol] => H+ [cytosol] + ADP [cytosol] + Phosphate [cytosol] + L-Cysteine [extracellular space]
   Genes: Soil768D1|Soil768D1.peg.3159 and Soil768D1|Soil768D1.peg.3160 and Soil768D1|Soil768D1.peg.5383

219. MNXR97025_e
   H2O [cytosol] + ATP [cytosol] + L-Cysteine [extracellular space] => H+ [cytosol] + L-Cysteine [cytosol] + ADP [cytosol] + Phosphate [cytosol]
   Genes: Soil768D1|Soil768D1.peg.1549

220. MNXR97029_e
   L-Cysteine [cytosol] => L-Cysteine [extracellular space]
   Genes: Soil768D1|Soil768D1.peg.1525

221. export_MNXM55
   L-Cysteine [cytosol] => L-Cysteine [extracellular space]

222. MNXR97135_e
   H+ [extracellular space] + D-Alanine [extracellular space] => H+ [cytosol] + D-Alanine [cytosol]
   Genes: Soil768D1|Soil768D1.peg.991

223. export_MNXM156
   D-Alanine [cytosol] => D-Alanine [extracellular space]

224. MNXR95934_e
   H2O [cytosol] + ATP [cytosol] + D Arabinose [extracellular space] => H+ [cytosol] + D Arabinose [cytosol] + ADP [cytosol] + Phosphate [cytosol]
   Genes: Soil768D1|Soil768D1.peg.2617

225. MNXR97149_e
   D Arabinose [cytosol] + H+ [extracellular space] => H+ [cytosol] + D Arabinose [extracellular space]
   Genes: Soil768D1|Soil768D1.peg.1933

226. MNXR97148_e
   H+ [extracellular space] + D Arabinose [extracellular space] => H+ [cytosol] + D Arabinose [cytosol]
   Genes: Soil768D1|Soil768D1.peg.1758 or Soil768D1|Soil768D1.peg.3247

227. MNXR97980_e
   Ethanol [extracellular space] <=> Ethanol [cytosol]
   Genes: Soil768D1|Soil768D1.peg.4460

228. export_MNXM303
   Ethanol [cytosol] => Ethanol [extracellular space]

229. MNXR99476_e
   3 H+ [cytosol] + Ubiquinone-8 [cytosol] + Formate [cytosol] => CO2 [cytosol] + Ubiquinol-8 [cytosol] + 2 H+ [extracellular space]
   Genes: Soil768D1|Soil768D1.peg.5361

230. MNXR99478_e
   2 H+ [cytosol] + Ubiquinone-8 [cytosol] + Formate [extracellular space] => Ubiquinol-8 [cytosol] + H+ [extracellular space] + CO2 [extracellular space]
   Genes: Soil768D1|Soil768D1.peg.5361

231. MNXR99479_e
   2 H+ [cytosol] + Ubiquinone-8 [cytosol] + Formate [extracellular space] => CO2 [cytosol] + Ubiquinol-8 [cytosol] + H+ [extracellular space]
   Genes: Soil768D1|Soil768D1.peg.5361

232. MNXR99525_e
   H2O [cytosol] + ATP [cytosol] + Fe3+ [extracellular space] => H+ [cytosol] + Fe3+ [cytosol] + ADP [cytosol] + Phosphate [cytosol]
   Genes: Soil768D1|Soil768D1.peg.1654

233. export_MNXM196
   Fe3+ [cytosol] => Fe3+ [extracellular space]

234. MNXR99513_e
   H2O [cytosol] + GTP [cytosol] + Fe3+ [extracellular space] => H+ [cytosol] + Fe3+ [cytosol] + GDP [cytosol] + Phosphate [cytosol]
   Genes: Soil768D1|Soil768D1.peg.4200 and Soil768D1|Soil768D1.peg.4201 and Soil768D1|Soil768D1.peg.4202

235. MNXR99522_e
   Fe3+ [extracellular space] => Fe3+ [cytosol]
   Genes: Soil768D1|Soil768D1.peg.1161 and Soil768D1|Soil768D1.peg.528 and Soil768D1|Soil768D1.peg.529

236. MNXR99560_e
   Ubiquinol [cytosol] + 2 Fe3+ [extracellular space] => Ubiquinone [cytosol] + 2 H+ [extracellular space] + 2 Fe2+ [extracellular space]
   Genes: Soil768D1|Soil768D1.peg.5441

237. MNXR99621_e
   H+ [extracellular space] + Formate [extracellular space] => H+ [cytosol] + Formate [cytosol]

238. MNXR102242_e
   Formate [cytosol] + Oxalate [extracellular space] <=> Oxalate [cytosol] + Formate [extracellular space]
   Genes: Soil768D1|Soil768D1.peg.3744

239. export_MNXM291
   Oxalate [cytosol] => Oxalate [extracellular space]

240. export_MNXM39
   Formate [cytosol] => Formate [extracellular space]

241. MNXR99711_e
   2 H+ [extracellular space] + Fumarate [extracellular space] => 2 H+ [cytosol] + Fumarate [cytosol]
   Genes: Soil768D1|Soil768D1.peg.4572

242. export_MNXM93
   Fumarate [cytosol] => Fumarate [extracellular space]

243. MNXR100023_e
   H2O [cytosol] + ATP [cytosol] + D-Galactose [extracellular space] => H+ [cytosol] + D-Galactose [cytosol] + ADP [cytosol] + Phosphate [cytosol]
   Genes: Soil768D1|Soil768D1.peg.1778

244. export_MNXM390
   D-Galactose [cytosol] => D-Galactose [extracellular space]

245. MNXR100026_e
   H+ [extracellular space] + D-Galactose [extracellular space] => H+ [cytosol] + D-Galactose [cytosol]
   Genes: Soil768D1|Soil768D1.peg.2539

246. MNXR100236_e
   H2O [cytosol] + ATP [cytosol] + D-Glucose [extracellular space] => H+ [cytosol] + D-Glucose [cytosol] + ADP [cytosol] + Phosphate [cytosol]
   Genes: Soil768D1|Soil768D1.peg.4737

247. export_MNXM41
   D-Glucose [cytosol] => D-Glucose [extracellular space]

248. MNXR100237_e
   Phosphoenolpyruvate [cytosol] + D-Glucose [extracellular space] => D-Glucose 6-phosphate [cytosol] + Pyruvate [cytosol]

249. MNXR100238_e
   H+ [extracellular space] + D-Glucose [extracellular space] => H+ [cytosol] + D-Glucose [cytosol]

250. MNXR100320_e
   H2O [cytosol] + ATP [cytosol] + Glycerol 3-phosphate [extracellular space] => H+ [cytosol] + Glycerol 3-phosphate [cytosol] + ADP [cytosol] + Phosphate [cytosol]
   Genes: Soil768D1|Soil768D1.peg.3117

251. export_MNXM66
   Glycerol 3-phosphate [cytosol] => Glycerol 3-phosphate [extracellular space]

252. MNXR100334_e
   H+ [extracellular space] + Glycolate [extracellular space] <=> H+ [cytosol] + Glycolate [cytosol]
   Genes: Soil768D1|Soil768D1.peg.5256

253. export_MNXM222
   Glycolate [cytosol] => Glycolate [extracellular space]

254. MNXR100368_e
   H+ [extracellular space] + Glycine [extracellular space] => H+ [cytosol] + Glycine [cytosol]
   Genes: Soil768D1|Soil768D1.peg.4145

255. export_MNXM29
   Glycine [cytosol] => Glycine [extracellular space]

256. MNXR100447_e
   H2O [cytosol] + ATP [cytosol] + Reduced glutathione [cytosol] => H+ [cytosol] + ADP [cytosol] + Phosphate [cytosol] + Reduced glutathione [extracellular space]
   Genes: (Soil768D1|Soil768D1.peg.2961 and Soil768D1|Soil768D1.peg.2963 and Soil768D1|Soil768D1.peg.4139) or (Soil768D1|Soil768D1.peg.2962 and Soil768D1|Soil768D1.peg.2963 and Soil768D1|Soil768D1.peg.4139) or (Soil768D1|Soil768D1.peg.2958 and Soil768D1|Soil768D1.peg.2962 and Soil768D1|Soil768D1.peg.2963 and Soil768D1|Soil768D1.peg.3408) or (Soil768D1|Soil768D1.peg.2958 and Soil768D1|Soil768D1.peg.2962 and Soil768D1|Soil768D1.peg.2963 and Soil768D1|Soil768D1.peg.4139) or (Soil768D1|Soil768D1.peg.2961 and Soil768D1|Soil768D1.peg.2962 and Soil768D1|Soil768D1.peg.2963 and Soil768D1|Soil768D1.peg.4139)

257. MNXR100448_e
   H2O [cytosol] + ATP [cytosol] + Reduced glutathione [extracellular space] => H+ [cytosol] + Reduced glutathione [cytosol] + ADP [cytosol] + Phosphate [cytosol]

258. MNXR100449_e
   Reduced glutathione [extracellular space] => Reduced glutathione [cytosol]
   Genes: Soil768D1|Soil768D1.peg.2517

259. MNXR100494_e
   Hydrogen sulfide [extracellular space] <=> Hydrogen sulfide [cytosol]
   Genes: none (spontaneous)

260. export_MNXM89582
   Hydrogen sulfide [cytosol] => Hydrogen sulfide [extracellular space]

261. MNXR100748_e
   H+ [extracellular space] + Hypoxanthine [extracellular space] => H+ [cytosol] + Hypoxanthine [cytosol]
   Genes: Soil768D1|Soil768D1.peg.2690

262. export_MNXM213
   Hypoxanthine [cytosol] => Hypoxanthine [extracellular space]

263. MNXR100786_e
   H+ [extracellular space] + Magnesium [extracellular space] + Isocitrate [extracellular space] => H+ [cytosol] + Magnesium [cytosol] + Isocitrate [cytosol]
   Genes: Soil768D1|Soil768D1.peg.2198

264. MNXR101507_e
   Magnesium [cytosol] <=> Magnesium [extracellular space]
   Genes: Soil768D1|Soil768D1.peg.128

265. MNXR101505_e
   H2O [cytosol] + ATP [cytosol] + Magnesium [extracellular space] => H+ [cytosol] + Magnesium [cytosol] + ADP [cytosol] + Phosphate [cytosol]
   Genes: Soil768D1|Soil768D1.peg.1075 or Soil768D1|Soil768D1.peg.1401 (can also be spontaneous)

266. export_MNXM653
   Magnesium [cytosol] => Magnesium [extracellular space]

267. MNXR101024_e
   H2O [cytosol] + ATP [cytosol] + Lactose [extracellular space] => H+ [cytosol] + Lactose [cytosol] + ADP [cytosol] + Phosphate [cytosol]
   Genes: Soil768D1|Soil768D1.peg.3247

268. MNXR101026_e
   Lactose [cytosol] + H+ [extracellular space] => H+ [cytosol] + Lactose [extracellular space]
   Genes: Soil768D1|Soil768D1.peg.4630 and Soil768D1|Soil768D1.peg.4631 and Soil768D1|Soil768D1.peg.4632

269. MNXR101277_e
   H+ [extracellular space] + L-Lactate [extracellular space] <=> H+ [cytosol] + L-Lactate [cytosol]
   Genes: Soil768D1|Soil768D1.peg.926

270. export_MNXM179
   L-Lactate [cytosol] => L-Lactate [extracellular space]

271. MNXR101265_e
   H2O [cytosol] + ATP [cytosol] + L-Lysine [extracellular space] => H+ [cytosol] + ADP [cytosol] + L-Lysine [cytosol] + Phosphate [cytosol]
   Genes: Soil768D1|Soil768D1.peg.4595

272. MNXR101267_e
   L-Lysine [cytosol] + H+ [extracellular space] => H+ [cytosol] + L-Lysine [extracellular space]
   Genes: Soil768D1|Soil768D1.peg.3157

273. MNXR101266_e
   H+ [extracellular space] + L-Lysine [extracellular space] => H+ [cytosol] + L-Lysine [cytosol]
   Genes: Soil768D1|Soil768D1.peg.2587

274. MNXR101362_e
   H2O [cytosol] + ATP [cytosol] + Maltose [extracellular space] => H+ [cytosol] + Maltose [cytosol] + ADP [cytosol] + Phosphate [cytosol]
   Genes: Soil768D1|Soil768D1.peg.2939 or Soil768D1|Soil768D1.peg.3892

275. export_MNXM165
   Maltose [cytosol] => Maltose [extracellular space]

276. MNXR101363_e
   Phosphoenolpyruvate [cytosol] + Maltose [extracellular space] => Pyruvate [cytosol] + Maltose 6'-phosphate [cytosol]

277. MNXR138580_e
   Phosphoenolpyruvate [cytosol] + D-Mannose [extracellular space] => Pyruvate [cytosol] + D-Mannose 6-phosphate [cytosol]
   Genes: Soil768D1|Soil768D1.peg.2742

278. MNXR101403_e
   H+ [extracellular space] + D-Mannose [extracellular space] => H+ [cytosol] + D-Mannose [cytosol]
   Genes: Soil768D1|Soil768D1.peg.237 or Soil768D1|Soil768D1.peg.5721

279. export_MNXM182
   D-Mannose [cytosol] => D-Mannose [extracellular space]

280. MNXR138587_e
   H+ [extracellular space] + Melibiose [extracellular space] => H+ [cytosol] + Melibiose [cytosol]
   Genes: Soil768D1|Soil768D1.peg.3247

281. MNXR138588_e
   Melibiose [cytosol] + H+ [extracellular space] => H+ [cytosol] + Melibiose [extracellular space]
   Genes: none (spontaneous)

282. MNXR101464_e
   Methanol [extracellular space] <=> Methanol [cytosol]
   Genes: Soil768D1|Soil768D1.peg.3914

283. export_MNXM157
   Methanol [cytosol] => Methanol [extracellular space]

284. MNXR101669_e
   Mn2+ [cytosol] + H+ [extracellular space] => H+ [cytosol] + Mn2+ [extracellular space]
   Genes: Soil768D1|Soil768D1.peg.52

285. MNXR101670_e
   Mn2+ [extracellular space] => Mn2+ [cytosol]
   Genes: Soil768D1|Soil768D1.peg.1743 or Soil768D1|Soil768D1.peg.2925 or Soil768D1|Soil768D1.peg.3643

286. export_MNXM2255
   Mn2+ [cytosol] => Mn2+ [extracellular space]

287. MNXR101680_e
   H2O [cytosol] + ATP [cytosol] + Mn2+ [extracellular space] => H+ [cytosol] + Mn2+ [cytosol] + ADP [cytosol] + Phosphate [cytosol]

288. MNXR101681_e
   H+ [extracellular space] + Mn2+ [extracellular space] => H+ [cytosol] + Mn2+ [cytosol]
   Genes: Soil768D1|Soil768D1.peg.1549 or (Soil768D1|Soil768D1.peg.1549 and Soil768D1|Soil768D1.peg.712)

289. MNXR103093_e
   Propionate (n-C3:0) [extracellular space] + Sodium [extracellular space] => Propionate (n-C3:0) [cytosol] + Sodium [cytosol]
   Genes: Soil768D1|Soil768D1.peg.5221

290. export_MNXM162260
   Propionate (n-C3:0) [cytosol] => Propionate (n-C3:0) [extracellular space]

291. MNXR103210_e
   H2O [cytosol] + ATP [cytosol] + L-Proline [extracellular space] => H+ [cytosol] + L-Proline [cytosol] + ADP [cytosol] + Phosphate [cytosol]
   Genes: (Soil768D1|Soil768D1.peg.3096 and Soil768D1|Soil768D1.peg.603 and Soil768D1|Soil768D1.peg.604 and Soil768D1|Soil768D1.peg.606) or (Soil768D1|Soil768D1.peg.3167 and Soil768D1|Soil768D1.peg.602 and Soil768D1|Soil768D1.peg.603 and Soil768D1|Soil768D1.peg.604 and Soil768D1|Soil768D1.peg.606)

292. MNXR103211_e
   H+ [extracellular space] + L-Proline [extracellular space] <=> H+ [cytosol] + L-Proline [cytosol]
   Genes: Soil768D1|Soil768D1.peg.2659 or Soil768D1|Soil768D1.peg.4682

293. MNXR103213_c
   L-Proline [cytosol] <=> L-Proline [extracellular space]
   Genes: Soil768D1|Soil768D1.peg.3709

294. MNXR103197_e
   L-Proline [extracellular space] + Sodium [extracellular space] => L-Proline [cytosol] + Sodium [cytosol]
   Genes: Soil768D1|Soil768D1.peg.4571

295. export_MNXM114
   L-Proline [cytosol] => L-Proline [extracellular space]

296. MNXR104034_e
   H2O [cytosol] + ATP [cytosol] + D-Ribose [extracellular space] => H+ [cytosol] + D-Ribose [cytosol] + ADP [cytosol] + Phosphate [cytosol]
   Genes: Soil768D1|Soil768D1.peg.2309 and Soil768D1|Soil768D1.peg.2311 and Soil768D1|Soil768D1.peg.346 and Soil768D1|Soil768D1.peg.785

297. MNXR104035_e
   H2O [cytosol] + D-Ribose [cytosol] + ATP [cytosol] => H+ [cytosol] + ADP [cytosol] + Phosphate [cytosol] + D-Ribose [extracellular space]
   Genes: Soil768D1|Soil768D1.peg.1015

298. MNXR104458_e
   H2O [cytosol] + ATP [cytosol] + Sulfite [extracellular space] => H+ [cytosol] + Sulfite [cytosol] + ADP [cytosol] + Phosphate [cytosol]
   Genes: Soil768D1|Soil768D1.peg.2184 or Soil768D1|Soil768D1.peg.5641 or Soil768D1|Soil768D1.peg.5879

299. export_MNXM105630
   Sulfite [cytosol] => Sulfite [extracellular space]

300. MNXR104466_e
   H+ [extracellular space] + Sulfate [extracellular space] => H+ [cytosol] + Sulfate [cytosol]
   Genes: Soil768D1|Soil768D1.peg.80

301. export_MNXM58
   Sulfate [cytosol] => Sulfate [extracellular space]

302. MNXR104467_e
   2 Sodium [extracellular space] + Sulfate [extracellular space] => 2 Sodium [cytosol] + Sulfate [cytosol]
   Genes: Soil768D1|Soil768D1.peg.3892 or (Soil768D1|Soil768D1.peg.2943 and Soil768D1|Soil768D1.peg.3891 and Soil768D1|Soil768D1.peg.3892) or (Soil768D1|Soil768D1.peg.3891 and Soil768D1|Soil768D1.peg.3892 and Soil768D1|Soil768D1.peg.3995) or (Soil768D1|Soil768D1.peg.4215 and Soil768D1|Soil768D1.peg.4216 and Soil768D1|Soil768D1.peg.4217 and Soil768D1|Soil768D1.peg.4218)

303. MNXR104655_e
   H2O [cytosol] + ATP [cytosol] + Sulfate [extracellular space] => H+ [cytosol] + Sulfate [cytosol] + ADP [cytosol] + Phosphate [cytosol]

304. MNXR104494_e
   H2O [cytosol] + ATP [cytosol] + Spermidine [extracellular space] => H+ [cytosol] + Spermidine [cytosol] + ADP [cytosol] + Phosphate [cytosol]
   Genes: Soil768D1|Soil768D1.peg.3859

305. MNXR104497_e
   Spermidine [cytosol] + H+ [extracellular space] => H+ [cytosol] + Spermidine [extracellular space]
   Genes: Soil768D1|Soil768D1.peg.693

306. MNXR138845_e
   Sulfur [extracellular space] <=> Sulfur [cytosol]
   Genes: Soil768D1|Soil768D1.peg.3741

307. export_MNXM89
   Sulfur [cytosol] => Sulfur [extracellular space]

308. MNXR104618_e
   H2O [cytosol] + ATP [cytosol] + Succinate [extracellular space] => H+ [cytosol] + Succinate [cytosol] + ADP [cytosol] + Phosphate [cytosol]
   Genes: Soil768D1|Soil768D1.peg.1294

309. export_MNXM25
   Succinate [cytosol] => Succinate [extracellular space]

310. MNXR104620_e
   2 H+ [extracellular space] + Succinate [extracellular space] => 2 H+ [cytosol] + Succinate [cytosol]
   Genes: Soil768D1|Soil768D1.peg.5346 and Soil768D1|Soil768D1.peg.5347 and Soil768D1|Soil768D1.peg.5348

311. MNXR138862_e
   H2O [cytosol] + ATP [cytosol] + Thiamin [extracellular space] => H+ [cytosol] + Thiamin [cytosol] + ADP [cytosol] + Phosphate [cytosol]
   Genes: Soil768D1|Soil768D1.peg.3393 or Soil768D1|Soil768D1.peg.4465 or Soil768D1|Soil768D1.peg.764

312. export_MNXM161565
   Thiamin [cytosol] => Thiamin [extracellular space]

313. MNXR104849_e
   H2O [cytosol] + ATP [cytosol] + L-Threonine [extracellular space] => H+ [cytosol] + L-Threonine [cytosol] + ADP [cytosol] + Phosphate [cytosol]
   Genes: Soil768D1|Soil768D1.peg.4843 or Soil768D1|Soil768D1.peg.5447

314. MNXR104851_e
   L-Threonine [cytosol] + H+ [extracellular space] => H+ [cytosol] + L-Threonine [extracellular space]
   Genes: Soil768D1|Soil768D1.peg.1549 or Soil768D1|Soil768D1.peg.3296 or Soil768D1|Soil768D1.peg.711 or (Soil768D1|Soil768D1.peg.1549 and Soil768D1|Soil768D1.peg.1616) or (Soil768D1|Soil768D1.peg.1549 and Soil768D1|Soil768D1.peg.711) or (Soil768D1|Soil768D1.peg.1963 and Soil768D1|Soil768D1.peg.711)

315. MNXR105148_e
   H+ [extracellular space] + Uracil [extracellular space] => H+ [cytosol] + Uracil [cytosol]
   Genes: Soil768D1|Soil768D1.peg.1113

316. export_MNXM158
   Uracil [cytosol] => Uracil [extracellular space]

317. MNXR97475_c
   H2O [cytosol] + ATP [cytosol] + L alanylglycine [extracellular space] => H+ [cytosol] + L alanylglycine [cytosol] + ADP [cytosol] + Phosphate [cytosol]
   Genes: Soil768D1|Soil768D1.peg.1776

318. export_MNXM15783
   L alanylglycine [cytosol] => L alanylglycine [extracellular space]

319. MNXR142139_c
   H2O [cytosol] + ATP [cytosol] + Amylotriose [extracellular space] => H+ [cytosol] + ADP [cytosol] + Phosphate [cytosol] + Amylotriose [cytosol]
   Genes: Soil768D1|Soil768D1.peg.509

320. export_MNXM722790
   Amylotriose [cytosol] => Amylotriose [extracellular space]